Valine Biosynthesis (SMP0394522, PW404721)

Organism: Fusobacterium varium ATCC 27725
Category: Metabolite Pathway / Metabolic
Propagated by homology from SMP0000832

Description
The pathway of valine biosynthesis starts with pyruvic acid interacting with a hydrogen ion through a acetolactate synthase / acetohydroxybutanoate synthase or a acetohydroxybutanoate synthase / acetolactate synthase resulting in the release of carbon dioxide and (S)-2-acetolactate. The latter compound then interacts with a hydrogen ion through an NADPH driven acetohydroxy acid isomeroreductase resulting in the release of a NADP and an (R) 2,3-dihydroxy-3-methylvalerate. The latter compound is then dehydrated by a dihydroxy acid dehydratase resulting in the release of water and isovaleric acid. Isovaleric acid interacts with an L-glutamic acid through a Valine Transaminase resulting in a oxoglutaric acid and an L-valine. L-valine is then transported into the periplasmic space through a L-valine efflux transporter.